Organism: Rattus norvegicus
Category: Metabolite Pathway / Metabolic

## Description
A triglyceride (TG, triacylglycerol, TAG, or triacylglyceride) is an ester derived from glycerol and three fatty acids. Triglycerides are the main constituents of body fat in humans and other animals, as well as vegetable fat. They are also present in the blood to enable the bidirectional transference of adipose fat and blood glucose from the liver, and are a major component of human skin oils (Wikipedia). De novo biosynthesis of triglycerides is also known as the phosphatidic acid pathway, and it is mainly associated with the liver and adipose tissue. All membrane-localized enzymes are coloured dark green in the image. First, dihydroxyacetone phosphate (or glycerone phosphate) from glycolysis is used by the cytosolic enzyme glycerol-3-phosphate dehydrogenase [NAD(+)] to synthesize sn-glycerol 3-phosphate. Second, the mitochondrial outer membrane enzyme glycerol-3-phosphate acyltransferase esterifies an acyl-group to the sn-1 position of sn-glycerol 3-phosphate to form 1-acyl-sn-glycerol 3-phosphate (lysophosphatidic acid or LPA). The next three steps are localized to the endoplasmic reticulum membrane. The enzyme 1-acyl-sn-glycerol-3-phosphate acyltransferase converts LPA into phosphatidic acid (1,2-diacyl-sn-glycerol 3-phosphate) by esterifying an acyl-group to the sn-2 position of the glycerol backbone. Next, magnesium-dependent phosphatidate phosphatase catalyzes the conversion of phosphatidic acid into diacylglycerol. Last, the enzyme diacylglycerol O-acyltransferase synthesizes triacylglycerol from diacylglycerol and a fatty acyl-CoA.

## Proteins
Glycerol-3-phosphate dehydrogenase [NAD(+)] (Gpd1l, D3ZAP9); Glycerol-3-phosphate acyltransferase 2, mitochondrial (Gpat2, D3ZI76); 1-acylglycerol-3-phosphate O-acyltransferase 1; Lipin 2; Diacylglycerol O-acyltransferase 1 (Dgat1, Q9ERM3)

## Metabolites
Adrenoyl-CoA; Coenzyme A; DG(18:1(11Z)/20:3(8Z,11Z,14Z)/0:0); Dihomo-gamma-Linolenoyl-CoA; Dihydroxyacetone phosphate; Glycerol 3-phosphate; Hydrogen Ion; LPA(18:1(11Z)/0:0); NAD; NADH; PA(18:1(11Z)/20:3(8Z,11Z,14Z)); Phosphate; TG(18:1(11Z)/20:3(8Z,11Z,14Z)/22:4(7Z,10Z,13Z,16Z)); Water; cis-Vaccenoyl-CoA

## Reactions
1. NADH + Dihydroxyacetone phosphate + Hydrogen Ion => NAD + Glycerol 3-phosphate; enzyme: Glycerol-3-phosphate dehydrogenase [NAD(+)], cytoplasmic (Gpd1l)
2. Glycerol 3-phosphate + cis-Vaccenoyl-CoA => Coenzyme A + LPA(18:1(11Z)/0:0); enzyme: Glycerol-3-phosphate acyltransferase 2, mitochondrial (Gpat2)
3. Transport: LPA(18:1(11Z)/0:0) [Mitochondrial Outer Membrane] => LPA(18:1(11Z)/0:0) [Endoplasmic Reticulum Membrane]
4. Dihomo-gamma-Linolenoyl-CoA + LPA(18:1(11Z)/0:0) => Coenzyme A + PA(18:1(11Z)/20:3(8Z,11Z,14Z)); enzyme: 1-acylglycerol-3-phosphate O-acyltransferase 1
5. Water + PA(18:1(11Z)/20:3(8Z,11Z,14Z)) => DG(18:1(11Z)/20:3(8Z,11Z,14Z)/0:0) + Phosphate; enzyme: Lipin 2
6. DG(18:1(11Z)/20:3(8Z,11Z,14Z)/0:0) + Adrenoyl-CoA => Coenzyme A + TG(18:1(11Z)/20:3(8Z,11Z,14Z)/22:4(7Z,10Z,13Z,16Z)); enzyme: Diacylglycerol O-acyltransferase (Dgat1)

## Linked pathways
Glycolysis via Dihydroxyacetone phosphate

## References
PMID 15057822, PMID 22673903

Pathway: De Novo Triacylglycerol Biosynthesis TG(18:1(11Z)/20:3(8Z,11Z,14Z)/22:4(7Z,10Z,13Z,16Z)) (SMP0090311, PW091331)